Lreu_LR7 (Lactobacillus_reuteri_MM41A_GEM): genome-scale metabolic model of Limosilactobacillus reuteri

The model has 985 reactions, 888 metabolites and 961 genes. Metabolites by compartment: cytosol 736, extracellular space 107, default 45.
The model file names no subsystems; reactions are grouped by the subsystem or pathway that their identifiers have in BiGG, VMH, KEGG or MetaCyc, so a group may be only a fragment of its pathway.

Subsystems (reactions, genes):
- Transport: 109, 206
- Exchange and demand reactions: 105, 0
- Reactions with no subsystem: 96, 116
- Cofactor and Prosthetic Group Biosynthesis: 91, 94
- Cell Envelope Biosynthesis: 87, 41
- Nucleotide Salvage Pathway: 79, 72
- Alternate Carbon Metabolism: 48, 92
- Transport, extracellular: 40, 23
- Membrane Lipid Metabolism: 25, 26
- Glycerophospholipid metabolism: 25, 11
- Purine and Pyrimidine Biosynthesis: 21, 34
- tRNA charging: 19, 24
- Tyrosine, Tryptophan, and Phenylalanine Metabolism: 16, 24
- Glycolysis / Gluconeogenesis: 16, 54
- Amino Acid Metabolism: 15, 13
- Methionine Metabolism: 15, 17
- Arginine and proline metabolism: 14, 23
- Threonine and Lysine Metabolism: 14, 26
- Folate Metabolism: 11, 15
- Citric Acid Cycle: 9, 23
- Pentose phosphate pathway: 8, 15
- Oxidative Phosphorylation: 8, 15
- Sterol Biosynthesis: 7, 5
- Alanine and Aspartate Metabolism: 6, 9
- Glycine and Serine Metabolism: 6, 13
- Peptidoglycan Metabolism: 6, 4
- Pyruvate metabolism: 5, 20
- Anaplerotic Reactions: 5, 8
- Nitrogen metabolism: 4, 7
- Cysteine Metabolism: 4, 8
- Purine metabolism: 4, 7
- Metabolite Repair: 4, 2
- Butanoate metabolism: 3, 1
- Nucleotide Metabolism: 3, 5
- Fatty Acid Metabolism: 3, 1
- Pyrimidine metabolism: 3, 2
- Valine, leucine and isoleucine degradation: 3, 4
- Carbohydrate Metabolism: 2, 3
- Nucleotides and nucleic acids: 2, 3
- Thiamine metabolism: 2, 4
- Methylglyoxal Metabolism: 2, 5
- Membrane bioenergetics: 2, 11
- Riboflavin metabolism: 2, 2
- Amino acids and related molecules: 2, 3
- Cholesterol metabolism: 2, 3
- Carbohydrates and related molecules: 2, 2
- Teichoic acid biosynthesis: 2, 2
- Galactose metabolism: 2, 2
- Glutamate metabolism: 2, 3
- Glycerolipid metabolism: 2, 8
- Histidine metabolism: 2, 4
- Selenoamino acid metabolism: 2, 4
- Transport of unknown mechanism: 1, 0
- IMP Biosynthesis: 1, 3
- 1 2 Propanediol Catabolism: 1, 2
- Peptidoglycan biosynthesis: 1, 2
- Coenzymes and prosthetic groups: 1, 1
- ATP-driven transport: 1, 2
- Biomass and maintenance functions: 1, 2
- Transport, Inner Membrane: 1, 16
- Folate biosynthesis: 1, 1
- Putative Transporters: 1, 1
- Glyoxylate Metabolism: 1, 1
- Starch and sucrose metabolism: 1, 6
- Nicotinate and nicotinamide metabolism: 1, 3
- Vitamins and Cofactor Biosynthesis: 1, 1
- Porphyrin and chlorophyll metabolism: 1, 2
- PEP-dependent transporter: 1, 9
- Tryptophan metabolism: 1, 3
- Polyprenyl Metabolism: 1, 1

Biomass reaction Biomass equation LLA specific: 0.0064 capsular polysaccharide linkage unit LRE specific [default] + 0.00074 DNA composition lactis specific [cytosol] + 0.00015 Lipoteichoic acid n16 with 0 38 ala and 062 gal [cytosol] + 0.119 Peptidoglycan [cytosol] + 0.004201 Protein for biomass lactis specific v3 [cytosol] + 0.00329 RNA biosynthesis lactis [cytosol] + 39.4 ATP [cytosol] + 0.000138 Cardiolipin lactis specific [cytosol] + 0.0002 Coenzyme A [cytosol] + 9.6e-05 Diglucosyl 1 2 diacylglycerol [cytosol] + 39.4 H2O [cytosol] + 1.3e-05 1 lysyl phosphatidyl glycerol LRE specific [default] + 1.3e-05 Monoglucosyl 1 2 diacylglycerol [cytosol] + 0.002 Nicotinamide adenine dinucleotide [cytosol] + 6.1e-05 Phospatidylglycerol Lactis specific [cytosol] + 1e-05 5,6,7,8-Tetrahydrofolate [cytosol] + 1e-05 Thiamine diphosphate [cytosol] + 0.0002 Undecaprenyl diphosphate [cytosol] => 39.4 ADP [cytosol] + 39.4 H+ [cytosol] + 39.4 Phosphate [cytosol]

Biomass reaction Biomass equation LLA specific: 0.0064 capsular polysaccharide linkage unit LRE specific [default] + 0.00074 DNA composition lactis specific [cytosol] + 0.00015 Lipoteichoic acid n16 with 0 38 ala and 062 gal [cytosol] + 0.119 Peptidoglycan [cytosol] + 0.004201 Protein for biomass lactis specific v3 [cytosol] + 0.00329 RNA biosynthesis lactis [cytosol] + 0.000138 Cardiolipin lactis specific [cytosol] + 0.0002 Coenzyme A [cytosol] + 9.6e-05 Diglucosyl 1 2 diacylglycerol [cytosol] + H2O [cytosol] + 1.3e-05 1 lysyl phosphatidyl glycerol LRE specific [default] + 1.3e-05 Monoglucosyl 1 2 diacylglycerol [cytosol] + 0.002 Nicotinamide adenine dinucleotide [cytosol] + 6.1e-05 Phospatidylglycerol Lactis specific [cytosol] + 1e-05 5,6,7,8-Tetrahydrofolate [cytosol] + 1e-05 Thiamine diphosphate [cytosol] + 0.0002 Undecaprenyl diphosphate [cytosol] =>